Peptidoglycan biosynthesis in Acinetobacter baylyi ADP1
Subsystem of Published model iAbaylyiV4, a genome-scale metabolic model of Acinetobacter baylyi ADP1. It holds 1 reaction and 3 genes.
The model file names no subsystems; reactions are grouped by the subsystem or pathway that their identifiers have in BiGG, VMH, KEGG or MetaCyc, so a group may be only a fragment of its pathway.

1. undecaprenol kinase
   atp + undecaprenol => adp + undecaprenyl phosphate  (cytosol)
   Genes: ACIAD_RS03130 or ACIAD_RS04220 or ACIAD_RS07535